Cardiolipin Biosynthesis CL(8:0/i-15:0/17:0/18:2(9Z,11Z)) (SMP0505994)

Organism: Mus musculus
Category: Metabolite Pathway / Metabolic

Summary
Cardiolipin (CL) is an important component of the inner mitochondrial membrane where it constitutes about 20% of the total lipid composition. It is essential for the optimal function of numerous enzymes that are involved in mitochondrial energy metabolism (Wikipedia). Cardiolipin biosynthesis occurs mainly in the mitochondria, but there also exists an alternative synthesis route for CDP-diacylglycerol that takes place in the endoplasmic reticulum. This second route may supplement this pathway. All membrane-localized enzymes are coloured dark green in the image. First, dihydroxyacetone phosphate (or glycerone phosphate) from glycolysis is used by the cytosolic enzyme glycerol-3-phosphate dehydrogenase [NAD(+)] to synthesize sn-glycerol 3-phosphate. Second, the mitochondrial outer membrane enzyme glycerol-3-phosphate acyltransferase esterifies an acyl-group to the sn-1 position of sn-glycerol 3-phosphate to form 1-acyl-sn-glycerol 3-phosphate (lysophosphatidic acid or LPA). Third, the enzyme 1-acyl-sn-glycerol-3-phosphate acyltransferase converts LPA into phosphatidic acid (PA or 1,2-diacyl-sn-glycerol 3-phosphate) by esterifying an acyl-group to the sn-2 position of the glycerol backbone. PA is then transferred to the inner mitochondrial membrane to continue cardiolipin synthesis. Fourth, magnesium-dependent phosphatidate cytidylyltransferase catalyzes the conversion of PA into CDP-diacylglycerol. Fifth, CDP-diacylglycerol--glycerol-3-phosphate 3-phosphatidyltransferase synthesizes phosphatidylglycerophosphate (PGP). Sixth, phosphatidylglycerophosphatase and protein-tyrosine phosphatase dephosphorylates PGP to form phosphatidylglycerol (PG). Last, cardiolipin synthase catalyzes the synthesis of cardiolipin by transferring a phosphatidyl group from a second CDP-diacylglycerol to PG. It requires a divalent metal cation cofactor.

Reactions among these elements
1. Dihydroxyacetone phosphate + NADH => Glycerol 3-phosphate + NAD; enzyme: Glycerol-3-phosphate dehydrogenase [NAD(+)], cytoplasmic (Gpd1)
2. Octanoyl-CoA + Glycerol 3-phosphate => Coenzyme A + LysoPA(8:0/0:0); enzyme: Glycerol-3-phosphate acyltransferase (Gpam)
3. LysoPA(8:0/0:0) + Isopentadecanoyl-CoA => Coenzyme A + PA(8:0/i-15:0); enzyme: 1-Acyl-sn-glycerol-3-phosphate acyltransferase epsilon

Proteins
Glycerol-3-phosphate dehydrogenase [NAD(+)], cytoplasmic (Gpd1, P13707); Glycerol-3-phosphate dehydrogenase [NAD(+)], cytoplasmic (Gpd1, Q5DTS5); 1-Acyl-sn-glycerol-3-phosphate acyltransferase epsilon (Agpat5, Q9D1E8); 1-acyl-sn-glycerol-3-phosphate acyltransferase epsilon (Agpat5, Q8CGN6); Phosphatidate cytidylyltransferase 2 (Cds2, Q99L43); Phosphatidate cytidylyltransferase 2 (Cds2, Q6NSU1); CDP-diacylglycerol--glycerol-3-phosphate 3-phosphatidyltransferase, mitochondrial (Pgs1, Q8BHF7); CDP-diacylglycerol--glycerol-3-phosphate 3-phosphatidyltransferase, mitochondrial (Pgs1, Q8R4R7); Phosphatidylglycerophosphatase and protein-tyrosine phosphatase 1 (Ptpmt1, Q66GT5); Phosphatidylglycerophosphatase and protein-tyrosine phosphatase 1 (Ptpmt1, Q9D622); Glycerol-3-phosphate acyltransferase; Cardiolipin synthase

Genes in the diagram
Gpam, Crls1

Metabolites
Coenzyme A; Cytidine monophosphate; Cytidine triphosphate; Dihydroxyacetone phosphate; Glycerol 3-phosphate; Hydrogen Ion; Isopentadecanoyl-CoA; LysoPA(8:0/0:0); NAD; NADH; Octanoyl-CoA; PA(8:0/i-15:0); PG(16:0/16:0); Phosphate; Pyrophosphate; Water

References
PMID 3027100, PMID 3755721, PMID 3015943, PMID 1721057, PMID 16682971, PMID 16141072